Naphthalene degradation in Acinetobacter baumannii ABNIH3
Subsystem of AGORA2 Acinetobacter baumannii ABNIH3, a genome-scale metabolic model of Acinetobacter baumannii ABNIH3, version 2.01. It holds 4 reactions and 2 genes.

reaction | equation | compartment | EC | gene rule | PMID
salicylate,NADH:oxygen oxidoreductase | 4-Hydroxymethylsalicylate + 2 H+ + NADH + O2 -> 4-Hydroxymethylcatechol + CO2 + H2O + NAD+ | cytosol | 1.14.13.1 | ABNIH3_RS40340 | -
salicylate,NADH:oxygen oxidoreductase | 2 H+ + m-Cresotic acid + NADH + O2 -> 4-Methylcatechol + CO2 + H2O + NAD+ | cytosol | 1.14.13.1 | ABNIH3_RS40340 | -
Acetyl-CoA:acetoacetyl-CoA transferase, alpha subunit (EC 2.8.3.8) | Naphthyl-2-methyl-succinic acid + Succinyl-CoA <-> Naphthyl-2-methyl-succinyl-CoA + Succinate | cytosol | 2.8.3.- | unknown gene and ABNIH3_RS30705 | -
salicylate,NADH:oxygen oxidoreductase | 3-Methylsalicylate + 2 H+ + NADH + O2 -> 3-Methylcatechol + CO2 + H2O + NAD+ | cytosol | 1.14.13.1 | ABNIH3_RS40340 | -

Genes: ABNIH3_RS40340, ABNIH3_RS30705